A KEGG organism pathway
Organism: Capnocytophaga sp. oral taxon 902 (Prokaryotes > Bacteria > Bacteroidota > Capnocytophaga)
Genes are placed on KEGG's reference pathway by orthology. The organism may not use every step.

[Genes]
  HW278_03295: undecaprenyl/decaprenyl-phosphate alpha-N-acetylglucosaminyl 1-phosphate transferase [K02851; EC 2.7.8.33, 2.7.8.35]

This pathway is O-Antigen repeat unit biosynthesis - Capnocytophaga sp. oral taxon 902.
KEGG pathway capo00542
Class: Metabolism > Glycan biosynthesis and metabolism
